Cofactor and Prosthetic Group Biosynthesis in an organism or community that the file does not name
Subsystem of GCF_000010185_Fm (hariszaf/metabolic_toy_model), a genome-scale metabolic model of an organism or community that the file does not name. It holds 62 reactions and 40 genes.
The model file names no subsystems; reactions are grouped by the subsystem or pathway that their identifiers have in BiGG, VMH, KEGG or MetaCyc, so a group may be only a fragment of its pathway.

1. 4-amino-4-deoxychorismate synthase (ADCS), EC 2.6.1.85
   Chorismate + L-Glutamine => 4-amino-4-deoxychorismate + L-Glutamate  (cytosol)
   Genes: NC_010376_1_1059 or (NC_010376_1_1058 and NC_010376_1_1059)

2. 4-aminobenzoate synthase (ADCL), EC 4.1.3.38
   4-amino-4-deoxychorismate => 4-Aminobenzoate + H+ + Pyruvate  (cytosol)
   Genes: NC_010376_1_1057

3. 1-deoxy-D-xylulose 5-phosphate synthase (DXPS), EC 2.2.1.7
   Glyceraldehyde 3-phosphate + H+ + Pyruvate => CO2 + 1-deoxy-D-xylulose 5-phosphate  (cytosol)

4. 1-deoxy-D-xylulose reductoisomerase (DXPRIi), EC 1.1.1.267
   1-deoxy-D-xylulose 5-phosphate + H+ + NADPH => 2-C-methyl-D-erythritol 4-phosphate + NADP+  (cytosol)

5. 2-C-methyl-D-erythritol 4-phosphate cytidylyltransferase (MEPCT), EC 2.7.7.60
   2-C-methyl-D-erythritol 4-phosphate + CTP + H+ => 4-(cytidine 5'-diphospho)-2-C-methyl-D-erythritol + Diphosphate  (cytosol)
   Genes: NC_010376_1_1238

6. 4-(cytidine 5'-diphospho)-2-C-methyl-D-erythritol kinase (CDPMEK), EC 2.7.1.148
   4-(cytidine 5'-diphospho)-2-C-methyl-D-erythritol + ATP => 2-phospho-4-(cytidine 5'-diphospho)-2-C-methyl-D-erythritol + ADP + H+  (cytosol)
   Genes: NC_010376_1_560

7. 2-C-methyl-D-erythritol 2,4-cyclodiphosphate synthase (MECDPS), EC 4.6.1.12
   2-phospho-4-(cytidine 5'-diphospho)-2-C-methyl-D-erythritol => 2-C-methyl-D-erythritol 2,4-cyclodiphosphate + CMP  (cytosol)
   Genes: NC_010376_1_1237

8. 2C-methyl-D-erythritol 2,4 cyclodiphosphate dehydratase (MECDPDH2)
   2-C-methyl-D-erythritol 2,4-cyclodiphosphate + NADH => 1-hydroxy-2-methyl-2-(E)-butenyl 4-diphosphate + H2O + NAD+  (cytosol)
   Genes: NC_010376_1_739

9. 1-hydroxy-2-methyl-2-(E)-butenyl 4-diphosphate reductase (dmpp) (DMPPS), EC 1.17.1.2
   1-hydroxy-2-methyl-2-(E)-butenyl 4-diphosphate + H+ + NADH => Dimethylallyl diphosphate + H2O + NAD+  (cytosol)
   Genes: NC_010376_1_835

10. Dimethylallyltranstransferase (DMATT), EC 2.5.1.1
   Dimethylallyl diphosphate + Isopentenyl diphosphate => Geranyl diphosphate + Diphosphate  (cytosol)
   Genes: NC_010376_1_849

11. Geranyltranstransferase (GRTT), EC 2.5.1.10
   Geranyl diphosphate + Isopentenyl diphosphate => Farnesyl diphosphate + Diphosphate  (cytosol)
   Genes: NC_010376_1_849

12. Octaprenyl pyrophosphate synthase (OCTDPS), EC 2.5.1.90
   Farnesyl diphosphate + 5 Isopentenyl diphosphate => All-trans-Octaprenyl diphosphate + 5 Diphosphate  (cytosol)

13. 1,4-dihydroxy-2-naphthoate octaprenyltransferase (DHNAOT)
   1,4-Dihydroxy-2-naphthoate + All-trans-Octaprenyl diphosphate => 2-Demethylmenaquinone 8 + CO2 + H+ + Diphosphate  (cytosol)

14. Undecaprenyl diphosphate synthase (UDCPDPS), EC 2.5.1.31
   Farnesyl diphosphate + 8 Isopentenyl diphosphate + H+ => 8 Diphosphate + Undecaprenyl diphosphate  (cytosol)
   Genes: NC_010376_1_736

15. Isopentenyl-diphosphate D-isomerase (IPDDI), EC 5.3.3.2
   Isopentenyl diphosphate <=> Dimethylallyl diphosphate  (cytosol)
   Genes: NC_010376_1_1152

16. 1-hydroxy-2-methyl-2-(E)-butenyl 4-diphosphate reductase (ipdp) (IPDPS), EC 1.17.1.2
   1-hydroxy-2-methyl-2-(E)-butenyl 4-diphosphate + H+ + NADH => H2O + Isopentenyl diphosphate + NAD+  (cytosol)
   Genes: NC_010376_1_835

17. Dihydrofolate synthase (DHFS), EC 6.3.2.12, 6.3.2.17
   ATP + Dihydropteroate + L-Glutamate => ADP + 7,8-Dihydrofolate + H+ + Phosphate  (cytosol)
   Genes: NC_010376_1_1094

18. Dihydrofolate reductase (DHFR), EC 1.5.1.3
   7,8-Dihydrofolate + H+ + NADPH <=> NADP+ + 5,6,7,8-Tetrahydrofolate  (cytosol)
   Genes: NC_010376_1_827

19. O-Phospho-4-hydroxy-L-threonine:2-oxoglutarate aminotransferase (OHPBAT), EC 2.6.1.52
   L-Glutamate + 2-Oxo-3-hydroxy-4-phosphobutanoate <=> 2-Oxoglutarate + O-Phospho-4-hydroxy-L-threonine  (cytosol)

20. 4-Hydroxy-L-threonine synthase (4HTHRS), EC 4.2.3.1
   H2O + O-Phospho-4-hydroxy-L-threonine => 4-Hydroxy-L-threonine + Phosphate  (cytosol)
   Genes: NC_010376_1_328

21. 4-Hydroxy-L-threonine kinase (4HTHRK), EC 2.7.1
   4-Hydroxy-L-threonine + ATP => ADP + H+ + O-Phospho-4-hydroxy-L-threonine  (cytosol)

22. Pyridoxal 5-phosphate synthase (PYDXS), EC 4.3.3.6
   Glyceraldehyde 3-phosphate + L-Glutamine + D-Ribulose 5-phosphate <=> L-Glutamate + 3 H2O + H+ + Phosphate + Pyridoxal 5'-phosphate  (cytosol)
   Genes: NC_010376_1_1477

23. D-alanine transaminase (ALATA_D2)
   D-Alanine + Pyridoxal 5'-phosphate => Pyridoxamine 5'-phosphate + Pyruvate  (cytosol)
   Genes: NC_010376_1_864

24. Alanine transaminase (ALATA_L2)
   L-Alanine + Pyridoxal 5'-phosphate => Pyridoxamine 5'-phosphate + Pyruvate  (cytosol)
   Genes: NC_010376_1_864

25. Erythrose 4-phosphate dehydrogenase (E4PD), EC 1.2.1.72
   D-Erythrose 4-phosphate + H2O + NAD+ <=> 4-Phospho-D-erythronate + 2 H+ + NADH  (cytosol)
   Genes: NC_010376_1_802

26. Erythronate 4-phosphate (4per) dehydrogenase (PERD), EC 1.1.1.290
   4-Phospho-D-erythronate + NAD+ <=> H+ + NADH + 2-Oxo-3-hydroxy-4-phosphobutanoate  (cytosol)

27. GDP diphosphokinase (GDPDPK), EC 2.7.6.5
   ATP + GDP => AMP + H+ + Guanosine 3',5'-bis(diphosphate)  (cytosol)
   Genes: NC_010376_1_820

28. Guanosine-3',5'-bis(diphosphate) 3'-diphosphatase (PPGPPDP), EC 3.1.7.2
   H2O + Guanosine 3',5'-bis(diphosphate) => GDP + Diphosphate  (cytosol)
   Genes: NC_010376_1_820

29. Glutathione hydralase (periplasmic) (GTHRDHpp), EC 3.4.19.13
   Reduced glutathione + H2O => Cys Gly + L-Glutamate  (periplasm)

30. GTP cyclohydrolase I (GTPCI), EC 3.5.4.16
   GTP + H2O => 2-Amino-4-hydroxy-6-(erythro-1,2,3-trihydroxypropyl)dihydropteridine triphosphate + Formate + H+  (cytosol)
   Genes: NC_010376_1_892

31. GTP diphosphokinase (GTPDPK), EC 2.7.6.5
   ATP + GTP => AMP + Guanosine 3'-diphosphate 5'-triphosphate + H+  (cytosol)
   Genes: NC_010376_1_820

32. Guanosine 3'-diphosphate 5'-triphosphate 3'-diphosphatase (GDPTPDP), EC 3.1.7.2
   Guanosine 3'-diphosphate 5'-triphosphate + H2O => GTP + Diphosphate  (cytosol)

33. Hydroxymethylpyrimidine kinase (ATP) (HMPK1), EC 2.7.1.49
   4-Amino-5-hydroxymethyl-2-methylpyrimidine + ATP => 4-Amino-2-methyl-5-phosphomethylpyrimidine + ADP + H+  (cytosol)
   Genes: NC_010376_1_209

34. Phosphomethylpyrimidine kinase (PMPK), EC 2.7.4.7
   4-Amino-2-methyl-5-phosphomethylpyrimidine + ATP => 2-Methyl-4-amino-5-hydroxymethylpyrimidine diphosphate + ADP  (cytosol)
   Genes: NC_010376_1_209 or NC_010376_1_431

35. Thiamine-phosphate diphosphorylase (TMPPP), EC 2.5.1.3
   2-Methyl-4-amino-5-hydroxymethylpyrimidine diphosphate + 4-Methyl-5-(2-phosphoethyl)-thiazole + H+ => Diphosphate + Thiamin monophosphate  (cytosol)
   Genes: NC_010376_1_210 or NC_010376_1_387

36. Lipoyl-adenylate protein ligase (LIPAMPL)
   Lipoyl-AMP => AMP + Lipoate (protein bound)  (cytosol)
   Genes: NC_010376_1_1301

37. L threonine kinase (LTHRK), EC 2.7.1.177
   ATP + L-Threonine => ADP + H+ + L-Threonine O-3-phosphate  (cytosol)
   Genes: NC_010376_1_676

38. 3-methyl-2-oxobutanoate hydroxymethyltransferase (MOHMT), EC 2.1.2.11
   3-Methyl-2-oxobutanoate + H2O + 5,10-Methylenetetrahydrofolate => 2-Dehydropantoate + 5,6,7,8-Tetrahydrofolate  (cytosol)

39. 2-dehydropantoate 2-reductase (DPR), EC 1.1.1.169
   2-Dehydropantoate + H+ + NADPH => NADP+ + (R)-Pantoate  (cytosol)
   Genes: NC_010376_1_1599

40. NAD diphosphatase (NADDP), EC 3.6.1.22, 3.6.1.9
   H2O + NAD+ => AMP + 2 H+ + NMN  (cytosol)
   Genes: NC_010376_1_577

41. Nicotinamide-nucleotide adenylyltransferase (NMNAT), EC 2.7.7.1, 2.7.7.18
   ATP + H+ + NMN => NAD+ + Diphosphate  (cytosol)
   Genes: NC_010376_1_377

42. Nicotinamide-nucleotide amidase (NMNDA), EC 3.5.1.42
   H2O + NMN => Ammonium + Nicotinate D-ribonucleotide  (cytosol)

43. NAD kinase (NADK), EC 2.7.1.23
   ATP + NAD+ => ADP + H+ + NADP+  (cytosol)
   Genes: NC_010376_1_1034

44. NAD nucleosidase (NADN), EC 3.2.2.5, 3.2.2.6, 3.5.1.-
   H2O + NAD+ => ADPribose + H+ + Nicotinamide  (cytosol)

45. Nicotinamidase (NNAM), EC 3.5.1.19
   H2O + Nicotinamide => Nicotinate + Ammonium  (cytosol)
   Genes: NC_010376_1_1601

46. NAD synthase (nh3) (NADS1), EC 6.3.1.5, 6.3.5.1
   ATP + Deamino-NAD+ + Ammonium => AMP + H+ + NAD+ + Diphosphate  (cytosol)
   Genes: NC_010376_1_902

47. Naphthoate synthase (NPHS), EC 4.1.3.36
   O-Succinylbenzoyl-CoA => CoA + 1,4-Dihydroxy-2-naphthoate  (cytosol)

48. PDBL_3
   Dihydroxyacetone phosphate + L-Glutamine + D-Ribulose 5-phosphate => L-Glutamate + 3 H2O + H+ + Phosphate + Pyridoxal 5'-phosphate  (cytosol)
   Genes: NC_010376_1_1477

49. PDBL_4
   Dihydroxyacetone phosphate + L-Glutamine + Alpha-D-Ribose 5-phosphate => L-Glutamate + 3 H2O + H+ + Phosphate + Pyridoxal 5'-phosphate  (cytosol)
   Genes: NC_010376_1_1477

50. Pantothenate kinase (PNTK), EC 2.7.1.33
   ATP + (R)-Pantothenate => D-4'-Phosphopantothenate + ADP + H+  (cytosol)
   Genes: NC_010376_1_997

51. Phosphopantothenate-cysteine ligase (PPNCL2), EC 6.3.2.5
   D-4'-Phosphopantothenate + CTP + L-Cysteine => N-((R)-4-Phosphopantothenoyl)-L-cysteine + CMP + H+ + Diphosphate  (cytosol)
   Genes: NC_010376_1_668

52. Phosphopantothenoylcysteine decarboxylase (PPCDC), EC 4.1.1.36
   N-((R)-4-Phosphopantothenoyl)-L-cysteine + H+ => CO2 + Pantetheine 4'-phosphate  (cytosol)
   Genes: NC_010376_1_668

53. Pantetheine-phosphate adenylyltransferase (PTPATi), EC 2.7.7.3
   ATP + H+ + Pantetheine 4'-phosphate => Dephospho-CoA + Diphosphate  (cytosol)
   Genes: NC_010376_1_686

54. Dephospho-CoA kinase (DPCOAK), EC 2.7.1.24
   ATP + Dephospho-CoA => ADP + CoA + H+  (cytosol)
   Genes: NC_010376_1_352

55. Porphobilinogen synthase (PPBNGS), EC 4.2.1.24
   2 5-Amino-4-oxopentanoate => 2 H2O + H+ + Porphobilinogen  (cytosol)

56. Riboflavin kinase (RBFK), EC 2.7.1.26
   ATP + Riboflavin C17H20N4O6 => ADP + FMN C17H19N4O9P + H+  (cytosol)
   Genes: NC_010376_1_772

57. FMN adenylyltransferase (FMNAT), EC 2.7.7.2
   ATP + FMN C17H19N4O9P + H+ => FAD + Diphosphate  (cytosol)
   Genes: NC_010376_1_772

58. Uroporphyrinogen-III synthase (UPP3S), EC 4.2.1.75
   Hydroxymethylbilane => H2O + Uroporphyrinogen III  (cytosol)

59. Uroporphyrinogen decarboxylase (uroporphyrinogen III) (UPPDC1), EC 4.1.1.37
   4 H+ + Uroporphyrinogen III => 4 CO2 + Coproporphyrinogen III  (cytosol)

60. Oxygen Independent coproporphyrinogen-III oxidase (CPPPGO2), EC 1.3.98.3, 1.3.99.22
   2 S-Adenosyl-L-methionine + Coproporphyrinogen III => 2 CO2 + 2 5'-Deoxyadenosine + 2 L-Methionine + Protoporphyrinogen IX  (cytosol)
   Genes: NC_010376_1_1243 or NC_010376_1_792

61. 5'-deoxyadenosine nuclosidase (5DOAN)
   5'-Deoxyadenosine + H2O => 5'-deoxyribose + Adenine  (cytosol)
   Genes: NC_010376_1_1229

62. Protoporphyrinogen oxidase (aerobic) (PPPGO), EC 1.3.3.4
   1.5 O2 + Protoporphyrinogen IX => 3 H2O + Protoporphyrin  (cytosol)
   Genes: NC_010376_1_1096